# Terpenoid backbone biosynthesis - Staphylococcus aureus subsp. aureus JKD6159 (CA-MRSA)
KEGG pathway suj00900
Organism: Staphylococcus aureus subsp. aureus JKD6159 (CA-MRSA) (Prokaryotes > Bacteria > Bacilli > Staphylococcus)
Derived from the reference map by orthology, which does not show that the pathway is active here.
Class: Metabolism > Metabolism of terpenoids and polyketides

Terpenoids, also known as isoprenoids, are a large class of natural products consisting of isoprene (C5) units. There are two biosynthetic pathways, the mevalonate pathway and the non-mevalonate pathway or the MEP/DOXP pathway, for the terpenoid building blocks: isopentenyl diphosphate (IPP) and dimethylallyl diphosphate (DMAPP). The action of prenyltransferases then generates higher-order building blocks: geranyl diphosphate (GPP), farsenyl diphosphate (FPP), and geranylgeranyl diphosphate (GGPP), which are the precursors of monoterpenoids (C10), sesquiterpenoids (C15), and diterpenoids (C20), respectively. Condensation of these building blocks gives rise to the precursors of sterols (C30) and carotenoids (C40). The MEP/DOXP pathway is absent in higher animals and fungi, but in green plants the MEP/DOXP and mevalonate pathways co-exist in separate cellular compartments. The MEP/DOXP pathway, operating in the plastids, is responsible for the formation of essential oil monoterpenes and linalyl acetate, some sesquiterpenes, diterpenes, and carotenoids and phytol. The mevalonate pathway, operating in the cytosol, gives rise to triterpenes, sterols, and most sesquiterpenes.

C10-C20 isoprenoid biosynthesis, bacteria (module M00364, complete in this genome)
1) Dimethylallyl diphosphate + Isopentenyl diphosphate => Geranyl diphosphate. Dimethylallyl diphosphate + Isopentenyl diphosphate <=> Diphosphate + Geranyl diphosphate (R01658, EC 2.5.1.1). Catalysed by geranylgeranyl diphosphate synthase, type II: SAA6159_01457.
2) Geranyl diphosphate + Isopentenyl diphosphate => trans,trans-Farnesyl diphosphate. Geranyl diphosphate + Isopentenyl diphosphate <=> Diphosphate + trans,trans-Farnesyl diphosphate (R02003, EC 2.5.1.10). Catalysed by geranylgeranyl diphosphate synthase, type II: SAA6159_01457.
3) trans,trans-Farnesyl diphosphate + Isopentenyl diphosphate => Geranylgeranyl diphosphate. trans,trans-Farnesyl diphosphate + Isopentenyl diphosphate <=> Diphosphate + Geranylgeranyl diphosphate (R02061, EC 2.5.1.29). Catalysed by geranylgeranyl diphosphate synthase, type II: SAA6159_01457.

C5 isoprenoid biosynthesis, mevalonate pathway (module M00095, partly present)
1) Acetyl-CoA <=> Acetoacetyl-CoA. 2 Acetyl-CoA <=> CoA + Acetoacetyl-CoA (R00238, EC 2.3.1.9). Catalysed by acetyl-CoA C-acetyltransferase: SAA6159_00328, SAA6159_00529.
2) Acetoacetyl-CoA + Acetyl-CoA => (S)-3-Hydroxy-3-methylglutaryl-CoA. (S)-3-Hydroxy-3-methylglutaryl-CoA + CoA <=> Acetyl-CoA + H2O + Acetoacetyl-CoA (R01978, EC 2.3.3.10). Catalysed by hydroxymethylglutaryl-CoA synthase: SAA6159_02442.
3) (S)-3-Hydroxy-3-methylglutaryl-CoA => (R)-Mevalonate. Reaction R02082. No gene is listed for this step.
4) (R)-Mevalonate => (R)-5-Phosphomevalonate. ATP + (R)-Mevalonate <=> ADP + (R)-5-Phosphomevalonate (R02245, EC 2.7.1.36). Catalysed by mevalonate kinase: mvk (SAA6159_00543).
5) (R)-5-Phosphomevalonate => (R)-5-Diphosphomevalonate. ATP + (R)-5-Phosphomevalonate <=> ADP + (R)-5-Diphosphomevalonate (R03245, EC 2.7.4.2). Catalysed by phosphomevalonate kinase: SAA6159_00545.
6) (R)-5-Diphosphomevalonate => Isopentenyl diphosphate. ATP + (R)-5-Diphosphomevalonate <=> ADP + Orthophosphate + Isopentenyl diphosphate + CO2 (R01121, EC 4.1.1.33). Catalysed by diphosphomevalonate decarboxylase: mvaD (SAA6159_00544).
7) Isopentenyl diphosphate <=> Dimethylallyl diphosphate (R01123, EC 5.3.3.2). Catalysed by isopentenyl-diphosphate Delta-isomerase: fni (SAA6159_02250).

Further reactions
(S)-3-Hydroxy-3-methylglutaryl-CoA <=> (R)-Mevalonate. (R)-Mevalonate + CoA + 2 NAD+ <=> (S)-3-Hydroxy-3-methylglutaryl-CoA + 2 NADH + 2 H+ (R02081, EC 1.1.1.88). Catalysed by hydroxymethylglutaryl-CoA reductase: SAA6159_02441.
4-(Cytidine 5'-diphospho)-2-C-methyl-D-erythritol => 2-Phospho-4-(cytidine 5'-diphospho)-2-C-methyl-D-erythritol. 4-(Cytidine 5'-diphospho)-2-C-methyl-D-erythritol + ATP <=> 2-Phospho-4-(cytidine 5'-diphospho)-2-C-methyl-D-erythritol + ADP (R05634, EC 2.7.1.148). Catalysed by 4-diphosphocytidyl-2-C-methyl-D-erythritol kinase: ispE (SAA6159_00446).
trans,trans-Farnesyl diphosphate => di-trans,poly-cis-Undecaprenyl diphosphate. trans,trans-Farnesyl diphosphate + 8 Isopentenyl diphosphate <=> di-trans,poly-cis-Undecaprenyl diphosphate + 8 Diphosphate (R06447, EC 2.5.1.31). Catalysed by undecaprenyl diphosphate synthase: SAA6159_01115.
trans,trans-Farnesyl diphosphate => all-trans-Heptaprenyl diphosphate. trans,trans-Farnesyl diphosphate + 4 Isopentenyl diphosphate <=> all-trans-Heptaprenyl diphosphate + 4 Diphosphate (R09247, EC 2.5.1.30). Catalysed by heptaprenyl diphosphate synthase component 1: SAA6159_01336; heptaprenyl diphosphate synthase component 2: SAA6159_01334.

Compounds on the reference map, across all species
Pyruvate; Acetyl-CoA; D-Glyceraldehyde 3-phosphate; Isopentenyl diphosphate; Dimethylallyl diphosphate; Acetoacetyl-CoA; Geranyl diphosphate; Geranylgeranyl diphosphate; (S)-3-Hydroxy-3-methylglutaryl-CoA; (R)-Mevalonate; trans,trans-Farnesyl diphosphate; (R)-5-Phosphomevalonate; (2E,6E)-Farnesol; (R)-5-Diphosphomevalonate; all-trans-Hexaprenyl diphosphate; cis-1,4-Polyisoprene; 2-trans,6-trans-Farnesal; all-trans-Nonaprenyl diphosphate; all-trans-Octaprenyl diphosphate; all-trans-Heptaprenyl diphosphate; Protein C-terminal S-farnesyl-L-cysteine; di-trans,poly-cis-Undecaprenyl diphosphate; Protein C-terminal S-farnesyl-L-cysteine methyl ester; Phytyl diphosphate; ditrans,polycis-Polyprenyl diphosphate; Polyprenol; 2-C-Methyl-D-erythritol 4-phosphate; 4-(Cytidine 5'-diphospho)-2-C-methyl-D-erythritol; 2-Phospho-4-(cytidine 5'-diphospho)-2-C-methyl-D-erythritol; 1-Deoxy-D-xylulose 5-phosphate; 2-C-Methyl-D-erythritol 2,4-cyclodiphosphate; 1-Hydroxy-2-methyl-2-butenyl 4-diphosphate; Isoprene; 2-cis,6-trans-Farnesyl diphosphate; all-trans-Decaprenyl diphosphate; trans,octacis-Decaprenyl diphosphate; Farnesylcysteine; 2-cis,6-cis-Farnesyl diphosphate; tritrans,heptacis-Undecaprenyl diphosphate; trans,polycis-Polyprenyl diphosphate; S-Farnesyl protein; trans,trans-Farnesyl phosphate; Isopentenyl phosphate; (R)-Mevalonate 3-phosphate; (R)-Mevalonate 3,5-bisphosphate; trans-Anhydromevalonate 5-phosphate

Modules complete in this genome
C10-C20 isoprenoid biosynthesis, bacteria (M00364)

Related pathways
Glycolysis / Gluconeogenesis; Ubiquinone and other terpenoid-quinone biosynthesis; Cysteine and methionine metabolism; Carotenoid biosynthesis
